L_acidophilus_NCFM (cumbof/muODE): L-aspartate degradation I
Organism: an organism or community that the file does not name
7 reactions and 3 genes.

reaction | equation | compartment | EC | gene rule | PMID
L-Aspartate:2-oxoglutarate aminotransferase | 2-Oxoglutarate + L-Aspartate <-> Oxaloacetate + L-Glutamate | cytosol | 2.6.1.1, 2.6.1.57, 2.6.1.27 | NC_006814_3_1609 or NC_006814_3_818 or NC_006814_3_893 | -
L-Phenylalanine:2-oxoglutarate aminotransferase | 2-Oxoglutarate + L-Phenylalanine <-> L-Glutamate + Phenylpyruvate | cytosol | 2.6.1.1, 2.6.1.57, 2.6.1.27 | NC_006814_3_1609 or NC_006814_3_818 or NC_006814_3_893 | -
L-Tyrosine:2-oxoglutarate aminotransferase | 2-Oxoglutarate + L-Tyrosine <-> L-Glutamate + p-hydroxyphenylpyruvate | cytosol | 2.6.1.1, 2.6.1.57, 2.6.1.27 | NC_006814_3_1609 or NC_006814_3_818 or NC_006814_3_893 | -
L-Cysteine:2-oxoglutarate aminotransferase | 2-Oxoglutarate + L-Cysteine <-> L-Glutamate + Mercaptopyruvate | cytosol | 2.6.1.1, 2.6.1.57, 2.6.1.27 | NC_006814_3_1609 or NC_006814_3_818 or NC_006814_3_893 | -
L-Cysteate:2-oxoglutarate aminotransferase | 2-Oxoglutarate + L-Cysteate <-> L-Glutamate + 3-Sulfopyruvate | cytosol | 2.6.1.1, 2.6.1.57, 2.6.1.27 | NC_006814_3_1609 or NC_006814_3_818 or NC_006814_3_893 | -
3-Sulfino-L-alanine:2-oxoglutarate aminotransferase | 2-Oxoglutarate + 3-Sulfinoalanine <-> L-Glutamate + 3-Sulfinopyruvate | cytosol | 2.6.1.1, 2.6.1.57, 2.6.1.27 | NC_006814_3_1609 or NC_006814_3_818 or NC_006814_3_893 | -
L-erythro-4-Hydroxyglutamate:2-oxoglutarate aminotransferase | 2-Oxoglutarate + (2S,4R)-2-amino-4-hydroxypentanedioate <-> L-Glutamate + (2R)-2-hydroxy-4-oxopentanedioate | cytosol | 2.6.1.1, 2.6.1.57, 2.6.1.27 | NC_006814_3_1609 or NC_006814_3_818 or NC_006814_3_893 | -